Histidine metabolism in Homo sapiens
Subsystem of ecModel_batch (SysBioChalmers/EnzymeConstrained_humanModels), a genome-scale metabolic model of Homo sapiens. It holds 100 reactions and 33 genes.

reaction | equation | compartment | EC | gene rule | PMID
HMR_4429No1: (No1) | histamine [cytosol] + SAM [cytosol] + 5.008e-05 prot_P50135 [extracellular] -> H+ [cytosol] + N-methylhistamine [cytosol] + SAH [cytosol] | several | - | HNMT | -
HMR_4430No1: (No1) | H2O [cytosol] + N-methylhistamine [cytosol] + O2 [cytosol] + 5.144e-05 prot_P21397 [extracellular] -> H+ [cytosol] + H2O2 [cytosol] + methylimidazole-acetaldehyde [cytosol] + NH3 [cytosol] | several | - | MAOA | -
arm_HMR_4431: (arm) | H2O + methylimidazole-acetaldehyde + NAD+ -> pmet_HMR_4431 | cytosol | - | ALDH3B1 or ALDH3A1 or ALDH1A3 | -
HMR_4431No1: (No1) | 6.132e-06 prot_P43353 [extracellular] + pmet_HMR_4431 [cytosol] -> 2 H+ [cytosol] + methylimidazoleacetic acid [cytosol] + NADH [cytosol] | several | - | ALDH3B1 | -
HMR_4431No2: (No2) | 6.132e-06 prot_P30838 [extracellular] + pmet_HMR_4431 [cytosol] -> 2 H+ [cytosol] + methylimidazoleacetic acid [cytosol] + NADH [cytosol] | several | - | ALDH3A1 | -
HMR_4431No3: (No3) | 6.132e-06 prot_P47895 [extracellular] + pmet_HMR_4431 [cytosol] -> 2 H+ [cytosol] + methylimidazoleacetic acid [cytosol] + NADH [cytosol] | several | - | ALDH1A3 | -
HMR_8783No1: (No1) | H2O [cytosol] + histamine [cytosol] + O2 [cytosol] + 2.5253e-06 prot_O75106 [extracellular] -> H+ [cytosol] + H2O2 [cytosol] + imidazole-4-acetaldehyde [cytosol] + NH3 [cytosol] | several | - | AOC2 | -
arm_HMR_8784: (arm) | H2O + imidazole-4-acetaldehyde + NAD+ -> pmet_HMR_8784 | cytosol | - | ALDH3A2 or ALDH2 or ALDH1B1 or ALDH9A1 or ALDH7A1 | -
HMR_8784No1: (No1) | 7.9365e-05 prot_P51648 [extracellular] + pmet_HMR_8784 [cytosol] -> 2 H+ [cytosol] + imidazole-4-acetate [cytosol] + NADH [cytosol] | several | - | ALDH3A2 | -
HMR_8784No2: (No2) | 7.9365e-05 prot_P05091 [extracellular] + pmet_HMR_8784 [cytosol] -> 2 H+ [cytosol] + imidazole-4-acetate [cytosol] + NADH [cytosol] | several | - | ALDH2 | -
HMR_8784No3: (No3) | 7.9365e-05 prot_P30837 [extracellular] + pmet_HMR_8784 [cytosol] -> 2 H+ [cytosol] + imidazole-4-acetate [cytosol] + NADH [cytosol] | several | - | ALDH1B1 | -
HMR_8784No4: (No4) | 7.9365e-05 prot_P49189 [extracellular] + pmet_HMR_8784 [cytosol] -> 2 H+ [cytosol] + imidazole-4-acetate [cytosol] + NADH [cytosol] | several | - | ALDH9A1 | -
HMR_8784No5: (No5) | 7.9365e-05 prot_P49419 [extracellular] + pmet_HMR_8784 [cytosol] -> 2 H+ [cytosol] + imidazole-4-acetate [cytosol] + NADH [cytosol] | several | - | ALDH7A1 | -
arm_HMR_8786: (arm) | H2O + imidazole-4-acetaldehyde + NAD+ -> pmet_HMR_8786 | mitochondria | - | ALDH2 or ALDH1B1 or ALDH7A1 | -
HMR_8786No1: (No1) | 7.9365e-05 prot_P05091 [extracellular] + pmet_HMR_8786 [mitochondria] -> 2 H+ [mitochondria] + imidazole-4-acetate [mitochondria] + NADH [mitochondria] | several | - | ALDH2 | -
HMR_8786No2: (No2) | 7.9365e-05 prot_P30837 [extracellular] + pmet_HMR_8786 [mitochondria] -> 2 H+ [mitochondria] + imidazole-4-acetate [mitochondria] + NADH [mitochondria] | several | - | ALDH1B1 | -
HMR_8786No3: (No3) | 7.9365e-05 prot_P49419 [extracellular] + pmet_HMR_8786 [mitochondria] -> 2 H+ [mitochondria] + imidazole-4-acetate [mitochondria] + NADH [mitochondria] | several | - | ALDH7A1 | -
arm_HMR_5336: (arm) | 2 H+ + H2O + S-[2-carboxy-1-(1H-imidazol-4-yl)ethyl]glutathione -> pmet_HMR_5336 | cytosol | - | SIRT2 or SIRT6 or ACER3 or SIRT1 or SIRT5 or OARD1 or MACROD1 or NAAA or SIRT3 or NTAQ1 or NTAN1 or SIRT7 | -
HMR_5336No1: (No1) | pmet_HMR_5336 [cytosol] + 1.6614e-07 prot_Q8IXJ6 [extracellular] -> glutamate [cytosol] + glycine [cytosol] + S-[2-carboxy-1-(1H-imidazol-4-yl)ethyl]-L-cysteine [cytosol] | several | - | SIRT2 | -
arm_HMR_5336_REV: (reversible) (arm) | glutamate + glycine + S-[2-carboxy-1-(1H-imidazol-4-yl)ethyl]-L-cysteine -> pmet_HMR_5336_REV | cytosol | - | SIRT2 or SIRT6 or ACER3 or SIRT1 or SIRT5 or OARD1 or MACROD1 or NAAA or SIRT3 or NTAQ1 or NTAN1 or SIRT7 | -
HMR_5336_REVNo1: (reversible) (No1) | 1.6614e-07 prot_Q8IXJ6 [extracellular] + pmet_HMR_5336_REV [cytosol] -> 2 H+ [cytosol] + H2O [cytosol] + S-[2-carboxy-1-(1H-imidazol-4-yl)ethyl]glutathione [cytosol] | several | - | SIRT2 | -
arm_HMR_5337_REV: (reversible) (arm) | S-[2-carboxy-1-(1H-imidazol-4-yl)ethyl]glutathione -> pmet_HMR_5337_REV | cytosol | - | COX10 or ARID4B or DHDDS or UBIAD1 or TYW2 | -
HMR_5337_REVNo1: (reversible) (No1) | 2.8935e-08 prot_Q12887 [extracellular] + pmet_HMR_5337_REV [cytosol] -> GSH [cytosol] + urocanate [cytosol] | several | - | COX10 | -
arm_HMR_5337: (arm) | GSH + urocanate -> pmet_HMR_5337 | cytosol | - | COX10 or ARID4B or DHDDS or UBIAD1 or TYW2 | -
HMR_5337No1: (No1) | pmet_HMR_5337 [cytosol] + 2.0276e-07 prot_Q12887 [extracellular] -> S-[2-carboxy-1-(1H-imidazol-4-yl)ethyl]glutathione [cytosol] | several | - | COX10 | -
HMR_5337No2: (No2) | pmet_HMR_5337 [cytosol] + 2.0276e-07 prot_Q4LE39 [extracellular] -> S-[2-carboxy-1-(1H-imidazol-4-yl)ethyl]glutathione [cytosol] | several | - | ARID4B | -
HMR_5337No3: (No3) | pmet_HMR_5337 [cytosol] + 2.0276e-07 prot_Q86SQ9 [extracellular] -> S-[2-carboxy-1-(1H-imidazol-4-yl)ethyl]glutathione [cytosol] | several | - | DHDDS | -
HMR_5337No4: (No4) | pmet_HMR_5337 [cytosol] + 2.0276e-07 prot_Q9Y5Z9 [extracellular] -> S-[2-carboxy-1-(1H-imidazol-4-yl)ethyl]glutathione [cytosol] | several | - | UBIAD1 | -
HMR_5337No5: (No5) | pmet_HMR_5337 [cytosol] + 2.0276e-07 prot_Q53H54 [extracellular] -> S-[2-carboxy-1-(1H-imidazol-4-yl)ethyl]glutathione [cytosol] | several | - | TYW2 | -
HMR_5337_REVNo2: (reversible) (No2) | 2.8935e-08 prot_Q4LE39 [extracellular] + pmet_HMR_5337_REV [cytosol] -> GSH [cytosol] + urocanate [cytosol] | several | - | ARID4B | -
HMR_5337_REVNo3: (reversible) (No3) | 2.8935e-08 prot_Q86SQ9 [extracellular] + pmet_HMR_5337_REV [cytosol] -> GSH [cytosol] + urocanate [cytosol] | several | - | DHDDS | -
HMR_5337_REVNo4: (reversible) (No4) | 2.8935e-08 prot_Q9Y5Z9 [extracellular] + pmet_HMR_5337_REV [cytosol] -> GSH [cytosol] + urocanate [cytosol] | several | - | UBIAD1 | -
HMR_5337_REVNo5: (reversible) (No5) | 2.8935e-08 prot_Q53H54 [extracellular] + pmet_HMR_5337_REV [cytosol] -> GSH [cytosol] + urocanate [cytosol] | several | - | TYW2 | -
HMR_5336_REVNo2: (reversible) (No2) | 1.6614e-07 prot_Q8N6T7 [extracellular] + pmet_HMR_5336_REV [cytosol] -> 2 H+ [cytosol] + H2O [cytosol] + S-[2-carboxy-1-(1H-imidazol-4-yl)ethyl]glutathione [cytosol] | several | - | SIRT6 | -
HMR_5336_REVNo3: (reversible) (No3) | 1.6614e-07 prot_Q9NUN7 [extracellular] + pmet_HMR_5336_REV [cytosol] -> 2 H+ [cytosol] + H2O [cytosol] + S-[2-carboxy-1-(1H-imidazol-4-yl)ethyl]glutathione [cytosol] | several | - | ACER3 | -
HMR_5336_REVNo4: (reversible) (No4) | 1.6614e-07 prot_Q96EB6 [extracellular] + pmet_HMR_5336_REV [cytosol] -> 2 H+ [cytosol] + H2O [cytosol] + S-[2-carboxy-1-(1H-imidazol-4-yl)ethyl]glutathione [cytosol] | several | - | SIRT1 | -
HMR_5336_REVNo5: (reversible) (No5) | 1.6614e-07 prot_Q9NXA8 [extracellular] + pmet_HMR_5336_REV [cytosol] -> 2 H+ [cytosol] + H2O [cytosol] + S-[2-carboxy-1-(1H-imidazol-4-yl)ethyl]glutathione [cytosol] | several | - | SIRT5 | -
HMR_5336_REVNo6: (reversible) (No6) | 1.6614e-07 prot_Q9Y530 [extracellular] + pmet_HMR_5336_REV [cytosol] -> 2 H+ [cytosol] + H2O [cytosol] + S-[2-carboxy-1-(1H-imidazol-4-yl)ethyl]glutathione [cytosol] | several | - | OARD1 | -
HMR_5336_REVNo7: (reversible) (No7) | 1.6614e-07 prot_Q9BQ69 [extracellular] + pmet_HMR_5336_REV [cytosol] -> 2 H+ [cytosol] + H2O [cytosol] + S-[2-carboxy-1-(1H-imidazol-4-yl)ethyl]glutathione [cytosol] | several | - | MACROD1 | -
HMR_5336_REVNo8: (reversible) (No8) | 1.6614e-07 prot_Q02083 [extracellular] + pmet_HMR_5336_REV [cytosol] -> 2 H+ [cytosol] + H2O [cytosol] + S-[2-carboxy-1-(1H-imidazol-4-yl)ethyl]glutathione [cytosol] | several | - | NAAA | -
HMR_5336_REVNo9: (reversible) (No9) | 1.6614e-07 prot_Q9NTG7 [extracellular] + pmet_HMR_5336_REV [cytosol] -> 2 H+ [cytosol] + H2O [cytosol] + S-[2-carboxy-1-(1H-imidazol-4-yl)ethyl]glutathione [cytosol] | several | - | SIRT3 | -
HMR_5336_REVNo10: (reversible) (No10) | 1.6614e-07 prot_Q96HA8 [extracellular] + pmet_HMR_5336_REV [cytosol] -> 2 H+ [cytosol] + H2O [cytosol] + S-[2-carboxy-1-(1H-imidazol-4-yl)ethyl]glutathione [cytosol] | several | - | NTAQ1 | -
HMR_5336_REVNo11: (reversible) (No11) | 1.6614e-07 prot_Q96AB6 [extracellular] + pmet_HMR_5336_REV [cytosol] -> 2 H+ [cytosol] + H2O [cytosol] + S-[2-carboxy-1-(1H-imidazol-4-yl)ethyl]glutathione [cytosol] | several | - | NTAN1 | -
HMR_5336_REVNo12: (reversible) (No12) | 1.6614e-07 prot_Q9NRC8 [extracellular] + pmet_HMR_5336_REV [cytosol] -> 2 H+ [cytosol] + H2O [cytosol] + S-[2-carboxy-1-(1H-imidazol-4-yl)ethyl]glutathione [cytosol] | several | - | SIRT7 | -
arm_HMR_5338: (arm) | acetyl-CoA + S-[2-carboxy-1-(1H-imidazol-4-yl)ethyl]-L-cysteine -> pmet_HMR_5338 | cytosol | - | ELOVL5 or ELOVL1 or ELOVL4 or ELOVL6 or ELOVL2 | -
HMR_5338No1: (No1) | pmet_HMR_5338 [cytosol] + 7.215e-06 prot_Q9NYP7 [extracellular] -> CoA [cytosol] + H+ [cytosol] + N-acetyl-S-[2-carboxy-1-(1H-imidazol-4-yl)ethyl]-L-cysteine [cytosol] | several | - | ELOVL5 | -
arm_HMR_5339: (arm) | H2O + N-acetyl-S-[2-carboxy-1-(1H-imidazol-4-yl)ethyl]-L-cysteine -> pmet_HMR_5339 | cytosol | - | SIRT2 or SIRT6 or ACER3 or SIRT1 or SIRT5 or OARD1 or MACROD1 or NAAA or SIRT3 or NTAQ1 or NTAN1 or SIRT7 | -
HMR_5339No1: (No1) | 1.6614e-07 prot_Q8IXJ6 [extracellular] + pmet_HMR_5339 [cytosol] -> acetate [cytosol] + S-[2-carboxy-1-(1H-imidazol-4-yl)ethyl]-L-cysteine [cytosol] | several | - | SIRT2 | -
arm_HMR_5339_REV: (reversible) (arm) | acetate + S-[2-carboxy-1-(1H-imidazol-4-yl)ethyl]-L-cysteine -> pmet_HMR_5339_REV | cytosol | - | SIRT2 or SIRT6 or ACER3 or SIRT1 or SIRT5 or OARD1 or MACROD1 or NAAA or SIRT3 or NTAQ1 or NTAN1 or SIRT7 | -
HMR_5339_REVNo1: (reversible) (No1) | 5.8603e-06 prot_Q8IXJ6 [extracellular] + pmet_HMR_5339_REV [cytosol] -> H2O [cytosol] + N-acetyl-S-[2-carboxy-1-(1H-imidazol-4-yl)ethyl]-L-cysteine [cytosol] | several | - | SIRT2 | -
HMR_5339_REVNo2: (reversible) (No2) | 5.8603e-06 prot_Q8N6T7 [extracellular] + pmet_HMR_5339_REV [cytosol] -> H2O [cytosol] + N-acetyl-S-[2-carboxy-1-(1H-imidazol-4-yl)ethyl]-L-cysteine [cytosol] | several | - | SIRT6 | -
HMR_5339_REVNo3: (reversible) (No3) | 5.8603e-06 prot_Q9NUN7 [extracellular] + pmet_HMR_5339_REV [cytosol] -> H2O [cytosol] + N-acetyl-S-[2-carboxy-1-(1H-imidazol-4-yl)ethyl]-L-cysteine [cytosol] | several | - | ACER3 | -
HMR_5339_REVNo4: (reversible) (No4) | 5.8603e-06 prot_Q96EB6 [extracellular] + pmet_HMR_5339_REV [cytosol] -> H2O [cytosol] + N-acetyl-S-[2-carboxy-1-(1H-imidazol-4-yl)ethyl]-L-cysteine [cytosol] | several | - | SIRT1 | -
HMR_5339_REVNo5: (reversible) (No5) | 5.8603e-06 prot_Q9NXA8 [extracellular] + pmet_HMR_5339_REV [cytosol] -> H2O [cytosol] + N-acetyl-S-[2-carboxy-1-(1H-imidazol-4-yl)ethyl]-L-cysteine [cytosol] | several | - | SIRT5 | -
HMR_5339_REVNo6: (reversible) (No6) | 5.8603e-06 prot_Q9Y530 [extracellular] + pmet_HMR_5339_REV [cytosol] -> H2O [cytosol] + N-acetyl-S-[2-carboxy-1-(1H-imidazol-4-yl)ethyl]-L-cysteine [cytosol] | several | - | OARD1 | -
HMR_5339_REVNo7: (reversible) (No7) | 5.8603e-06 prot_Q9BQ69 [extracellular] + pmet_HMR_5339_REV [cytosol] -> H2O [cytosol] + N-acetyl-S-[2-carboxy-1-(1H-imidazol-4-yl)ethyl]-L-cysteine [cytosol] | several | - | MACROD1 | -
HMR_5339_REVNo8: (reversible) (No8) | 5.8603e-06 prot_Q02083 [extracellular] + pmet_HMR_5339_REV [cytosol] -> H2O [cytosol] + N-acetyl-S-[2-carboxy-1-(1H-imidazol-4-yl)ethyl]-L-cysteine [cytosol] | several | - | NAAA | -
HMR_5339_REVNo9: (reversible) (No9) | 5.8603e-06 prot_Q9NTG7 [extracellular] + pmet_HMR_5339_REV [cytosol] -> H2O [cytosol] + N-acetyl-S-[2-carboxy-1-(1H-imidazol-4-yl)ethyl]-L-cysteine [cytosol] | several | - | SIRT3 | -
HMR_5339_REVNo10: (reversible) (No10) | 5.8603e-06 prot_Q96HA8 [extracellular] + pmet_HMR_5339_REV [cytosol] -> H2O [cytosol] + N-acetyl-S-[2-carboxy-1-(1H-imidazol-4-yl)ethyl]-L-cysteine [cytosol] | several | - | NTAQ1 | -
HMR_5339_REVNo11: (reversible) (No11) | 5.8603e-06 prot_Q96AB6 [extracellular] + pmet_HMR_5339_REV [cytosol] -> H2O [cytosol] + N-acetyl-S-[2-carboxy-1-(1H-imidazol-4-yl)ethyl]-L-cysteine [cytosol] | several | - | NTAN1 | -
HMR_5339_REVNo12: (reversible) (No12) | 5.8603e-06 prot_Q9NRC8 [extracellular] + pmet_HMR_5339_REV [cytosol] -> H2O [cytosol] + N-acetyl-S-[2-carboxy-1-(1H-imidazol-4-yl)ethyl]-L-cysteine [cytosol] | several | - | SIRT7 | -
arm_HMR_5340: (arm) | H2O + S-[2-carboxy-1-(1H-imidazol-4-yl)ethyl]-L-cysteine -> pmet_HMR_5340 | cytosol | - | SIRT2 or SIRT6 or ACER3 or SIRT1 or SIRT5 or OARD1 or MACROD1 or NAAA or SIRT3 or NTAQ1 or NTAN1 or SIRT7 | -
HMR_5340No1: (No1) | 1.6614e-07 prot_Q8IXJ6 [extracellular] + pmet_HMR_5340 [cytosol] -> NH4+ [cytosol] + S-[2-carboxy-1-(1H-imidazol-4-yl)ethyl]-3-thiolactate [cytosol] | several | - | SIRT2 | -
HMR_5340No2: (No2) | 1.6614e-07 prot_Q8N6T7 [extracellular] + pmet_HMR_5340 [cytosol] -> NH4+ [cytosol] + S-[2-carboxy-1-(1H-imidazol-4-yl)ethyl]-3-thiolactate [cytosol] | several | - | SIRT6 | -
HMR_5340No3: (No3) | 1.6614e-07 prot_Q9NUN7 [extracellular] + pmet_HMR_5340 [cytosol] -> NH4+ [cytosol] + S-[2-carboxy-1-(1H-imidazol-4-yl)ethyl]-3-thiolactate [cytosol] | several | - | ACER3 | -
HMR_5340No4: (No4) | 1.6614e-07 prot_Q96EB6 [extracellular] + pmet_HMR_5340 [cytosol] -> NH4+ [cytosol] + S-[2-carboxy-1-(1H-imidazol-4-yl)ethyl]-3-thiolactate [cytosol] | several | - | SIRT1 | -
HMR_5340No5: (No5) | 1.6614e-07 prot_Q9NXA8 [extracellular] + pmet_HMR_5340 [cytosol] -> NH4+ [cytosol] + S-[2-carboxy-1-(1H-imidazol-4-yl)ethyl]-3-thiolactate [cytosol] | several | - | SIRT5 | -
HMR_5340No6: (No6) | 1.6614e-07 prot_Q9Y530 [extracellular] + pmet_HMR_5340 [cytosol] -> NH4+ [cytosol] + S-[2-carboxy-1-(1H-imidazol-4-yl)ethyl]-3-thiolactate [cytosol] | several | - | OARD1 | -
HMR_5340No7: (No7) | 1.6614e-07 prot_Q9BQ69 [extracellular] + pmet_HMR_5340 [cytosol] -> NH4+ [cytosol] + S-[2-carboxy-1-(1H-imidazol-4-yl)ethyl]-3-thiolactate [cytosol] | several | - | MACROD1 | -
HMR_5340No8: (No8) | 1.6614e-07 prot_Q02083 [extracellular] + pmet_HMR_5340 [cytosol] -> NH4+ [cytosol] + S-[2-carboxy-1-(1H-imidazol-4-yl)ethyl]-3-thiolactate [cytosol] | several | - | NAAA | -
HMR_5340No9: (No9) | 1.6614e-07 prot_Q9NTG7 [extracellular] + pmet_HMR_5340 [cytosol] -> NH4+ [cytosol] + S-[2-carboxy-1-(1H-imidazol-4-yl)ethyl]-3-thiolactate [cytosol] | several | - | SIRT3 | -
HMR_5340No10: (No10) | 1.6614e-07 prot_Q96HA8 [extracellular] + pmet_HMR_5340 [cytosol] -> NH4+ [cytosol] + S-[2-carboxy-1-(1H-imidazol-4-yl)ethyl]-3-thiolactate [cytosol] | several | - | NTAQ1 | -
HMR_5340No11: (No11) | 1.6614e-07 prot_Q96AB6 [extracellular] + pmet_HMR_5340 [cytosol] -> NH4+ [cytosol] + S-[2-carboxy-1-(1H-imidazol-4-yl)ethyl]-3-thiolactate [cytosol] | several | - | NTAN1 | -
HMR_5340No12: (No12) | 1.6614e-07 prot_Q9NRC8 [extracellular] + pmet_HMR_5340 [cytosol] -> NH4+ [cytosol] + S-[2-carboxy-1-(1H-imidazol-4-yl)ethyl]-3-thiolactate [cytosol] | several | - | SIRT7 | -
HMR_5339No2: (No2) | 1.6614e-07 prot_Q8N6T7 [extracellular] + pmet_HMR_5339 [cytosol] -> acetate [cytosol] + S-[2-carboxy-1-(1H-imidazol-4-yl)ethyl]-L-cysteine [cytosol] | several | - | SIRT6 | -
HMR_5339No3: (No3) | 1.6614e-07 prot_Q9NUN7 [extracellular] + pmet_HMR_5339 [cytosol] -> acetate [cytosol] + S-[2-carboxy-1-(1H-imidazol-4-yl)ethyl]-L-cysteine [cytosol] | several | - | ACER3 | -
HMR_5339No4: (No4) | 1.6614e-07 prot_Q96EB6 [extracellular] + pmet_HMR_5339 [cytosol] -> acetate [cytosol] + S-[2-carboxy-1-(1H-imidazol-4-yl)ethyl]-L-cysteine [cytosol] | several | - | SIRT1 | -
HMR_5339No5: (No5) | 1.6614e-07 prot_Q9NXA8 [extracellular] + pmet_HMR_5339 [cytosol] -> acetate [cytosol] + S-[2-carboxy-1-(1H-imidazol-4-yl)ethyl]-L-cysteine [cytosol] | several | - | SIRT5 | -
HMR_5339No6: (No6) | 1.6614e-07 prot_Q9Y530 [extracellular] + pmet_HMR_5339 [cytosol] -> acetate [cytosol] + S-[2-carboxy-1-(1H-imidazol-4-yl)ethyl]-L-cysteine [cytosol] | several | - | OARD1 | -
HMR_5339No7: (No7) | 1.6614e-07 prot_Q9BQ69 [extracellular] + pmet_HMR_5339 [cytosol] -> acetate [cytosol] + S-[2-carboxy-1-(1H-imidazol-4-yl)ethyl]-L-cysteine [cytosol] | several | - | MACROD1 | -
HMR_5339No8: (No8) | 1.6614e-07 prot_Q02083 [extracellular] + pmet_HMR_5339 [cytosol] -> acetate [cytosol] + S-[2-carboxy-1-(1H-imidazol-4-yl)ethyl]-L-cysteine [cytosol] | several | - | NAAA | -
HMR_5339No9: (No9) | 1.6614e-07 prot_Q9NTG7 [extracellular] + pmet_HMR_5339 [cytosol] -> acetate [cytosol] + S-[2-carboxy-1-(1H-imidazol-4-yl)ethyl]-L-cysteine [cytosol] | several | - | SIRT3 | -
HMR_5339No10: (No10) | 1.6614e-07 prot_Q96HA8 [extracellular] + pmet_HMR_5339 [cytosol] -> acetate [cytosol] + S-[2-carboxy-1-(1H-imidazol-4-yl)ethyl]-L-cysteine [cytosol] | several | - | NTAQ1 | -
HMR_5339No11: (No11) | 1.6614e-07 prot_Q96AB6 [extracellular] + pmet_HMR_5339 [cytosol] -> acetate [cytosol] + S-[2-carboxy-1-(1H-imidazol-4-yl)ethyl]-L-cysteine [cytosol] | several | - | NTAN1 | -
HMR_5339No12: (No12) | 1.6614e-07 prot_Q9NRC8 [extracellular] + pmet_HMR_5339 [cytosol] -> acetate [cytosol] + S-[2-carboxy-1-(1H-imidazol-4-yl)ethyl]-L-cysteine [cytosol] | several | - | SIRT7 | -
HMR_5338No2: (No2) | pmet_HMR_5338 [cytosol] + 7.215e-06 prot_Q9BW60 [extracellular] -> CoA [cytosol] + H+ [cytosol] + N-acetyl-S-[2-carboxy-1-(1H-imidazol-4-yl)ethyl]-L-cysteine [cytosol] | several | - | ELOVL1 | -
HMR_5338No3: (No3) | pmet_HMR_5338 [cytosol] + 7.215e-06 prot_Q9GZR5 [extracellular] -> CoA [cytosol] + H+ [cytosol] + N-acetyl-S-[2-carboxy-1-(1H-imidazol-4-yl)ethyl]-L-cysteine [cytosol] | several | - | ELOVL4 | -
HMR_5338No4: (No4) | pmet_HMR_5338 [cytosol] + 7.215e-06 prot_Q9H5J4 [extracellular] -> CoA [cytosol] + H+ [cytosol] + N-acetyl-S-[2-carboxy-1-(1H-imidazol-4-yl)ethyl]-L-cysteine [cytosol] | several | - | ELOVL6 | -
HMR_5338No5: (No5) | pmet_HMR_5338 [cytosol] + 7.215e-06 prot_Q9NXB9 [extracellular] -> CoA [cytosol] + H+ [cytosol] + N-acetyl-S-[2-carboxy-1-(1H-imidazol-4-yl)ethyl]-L-cysteine [cytosol] | several | - | ELOVL2 | -
HMR_5336No2: (No2) | pmet_HMR_5336 [cytosol] + 1.6614e-07 prot_Q8N6T7 [extracellular] -> glutamate [cytosol] + glycine [cytosol] + S-[2-carboxy-1-(1H-imidazol-4-yl)ethyl]-L-cysteine [cytosol] | several | - | SIRT6 | -
HMR_5336No3: (No3) | pmet_HMR_5336 [cytosol] + 1.6614e-07 prot_Q9NUN7 [extracellular] -> glutamate [cytosol] + glycine [cytosol] + S-[2-carboxy-1-(1H-imidazol-4-yl)ethyl]-L-cysteine [cytosol] | several | - | ACER3 | -
HMR_5336No4: (No4) | pmet_HMR_5336 [cytosol] + 1.6614e-07 prot_Q96EB6 [extracellular] -> glutamate [cytosol] + glycine [cytosol] + S-[2-carboxy-1-(1H-imidazol-4-yl)ethyl]-L-cysteine [cytosol] | several | - | SIRT1 | -
HMR_5336No5: (No5) | pmet_HMR_5336 [cytosol] + 1.6614e-07 prot_Q9NXA8 [extracellular] -> glutamate [cytosol] + glycine [cytosol] + S-[2-carboxy-1-(1H-imidazol-4-yl)ethyl]-L-cysteine [cytosol] | several | - | SIRT5 | -
HMR_5336No6: (No6) | pmet_HMR_5336 [cytosol] + 1.6614e-07 prot_Q9Y530 [extracellular] -> glutamate [cytosol] + glycine [cytosol] + S-[2-carboxy-1-(1H-imidazol-4-yl)ethyl]-L-cysteine [cytosol] | several | - | OARD1 | -
HMR_5336No7: (No7) | pmet_HMR_5336 [cytosol] + 1.6614e-07 prot_Q9BQ69 [extracellular] -> glutamate [cytosol] + glycine [cytosol] + S-[2-carboxy-1-(1H-imidazol-4-yl)ethyl]-L-cysteine [cytosol] | several | - | MACROD1 | -
HMR_5336No8: (No8) | pmet_HMR_5336 [cytosol] + 1.6614e-07 prot_Q02083 [extracellular] -> glutamate [cytosol] + glycine [cytosol] + S-[2-carboxy-1-(1H-imidazol-4-yl)ethyl]-L-cysteine [cytosol] | several | - | NAAA | -
HMR_5336No9: (No9) | pmet_HMR_5336 [cytosol] + 1.6614e-07 prot_Q9NTG7 [extracellular] -> glutamate [cytosol] + glycine [cytosol] + S-[2-carboxy-1-(1H-imidazol-4-yl)ethyl]-L-cysteine [cytosol] | several | - | SIRT3 | -
HMR_5336No10: (No10) | pmet_HMR_5336 [cytosol] + 1.6614e-07 prot_Q96HA8 [extracellular] -> glutamate [cytosol] + glycine [cytosol] + S-[2-carboxy-1-(1H-imidazol-4-yl)ethyl]-L-cysteine [cytosol] | several | - | NTAQ1 | -
HMR_5336No11: (No11) | pmet_HMR_5336 [cytosol] + 1.6614e-07 prot_Q96AB6 [extracellular] -> glutamate [cytosol] + glycine [cytosol] + S-[2-carboxy-1-(1H-imidazol-4-yl)ethyl]-L-cysteine [cytosol] | several | - | NTAN1 | -
HMR_5336No12: (No12) | pmet_HMR_5336 [cytosol] + 1.6614e-07 prot_Q9NRC8 [extracellular] -> glutamate [cytosol] + glycine [cytosol] + S-[2-carboxy-1-(1H-imidazol-4-yl)ethyl]-L-cysteine [cytosol] | several | - | SIRT7 | -